A KEGG organism pathway
Organism: Paenibacillus sp. FSL H7-0357 (Prokaryotes > Bacteria > Bacilli > Paenibacillus)
Derived from the reference map by orthology, which does not show that the pathway is active here.

Reactions
- Catechol => 2-Hydroxymuconate semialdehyde. Catechol + Oxygen <=> 2-Hydroxymuconate semialdehyde (R00816, EC 1.13.11.2). Catalysed by catechol 2,3-dioxygenase: H70357_14530.
- 4-Hydroxy-2-oxopentanoate => Pyruvate + Acetaldehyde. Acetaldehyde + Pyruvate <=> 4-Hydroxy-2-oxopentanoate (R00750, EC 4.1.3.39). Catalysed by 4-hydroxy 2-oxovalerate aldolase: H70357_07320.
- Acetaldehyde => Acetyl-CoA. Acetaldehyde + CoA + NAD+ <=> Acetyl-CoA + NADH + H+ (R00228, EC 1.2.1.10). Catalysed by acetaldehyde dehydrogenase / alcohol dehydrogenase: H70357_25225.
- 4-Methylcatechol => 2-Hydroxy-5-methyl-cis,cis-muconic semialdehyde. 4-Methylcatechol + Oxygen <=> 2-Hydroxy-5-methyl-cis,cis-muconic semialdehyde (R05295, EC 1.13.11.2). Catalysed by catechol 2,3-dioxygenase: H70357_14530.
- 2-Hydroxy-6-ketononatrienedioate => 2-Hydroxy-2,4-pentadienoate. 2-Hydroxy-6-ketononatrienedioate + H2O <=> 2-Hydroxy-2,4-pentadienoate + Fumarate (R06789, EC 3.7.1.14). Catalysed by 2-hydroxy-6-oxonona-2,4-dienedioate hydrolase: H70357_15830.
- Succinate + 2-Hydroxy-2,4-pentadienoate => 2-Hydroxy-6-oxonona-2,4-diene-1,9-dioate. 2-Hydroxy-2,4-pentadienoate + Succinate <=> 2-Hydroxy-6-oxonona-2,4-diene-1,9-dioate + H2O (R02603, EC 3.7.1.14). Catalysed by 2-hydroxy-6-oxonona-2,4-dienedioate hydrolase: H70357_15830.
- 2-Carboxy-2,5-dihydro-5-oxofuran-2-acetate => 2-Oxo-2,3-dihydrofuran-5-acetate. 2-Carboxy-2,5-dihydro-5-oxofuran-2-acetate <=> 2-Oxo-2,3-dihydrofuran-5-acetate + CO2 (R03470, EC 4.1.1.44). Catalysed by 4-carboxymuconolactone decarboxylase: H70357_11775, H70357_26055.
- 2,3-Dihydroxytoluene => 2-Hydroxy-6-keto-2,4-heptadienoate. 2,3-Dihydroxytoluene + Oxygen <=> 2-Hydroxy-6-keto-2,4-heptadienoate (R04089, EC 1.13.11.2). Catalysed by catechol 2,3-dioxygenase: H70357_14530.
- Phenol => 4-Hydroxybenzoate. 4-Hydroxybenzoate <=> Phenol + CO2 (R01238, EC 4.1.1.61). Catalysed by flavin prenyltransferase: H70357_23660.
- 3-Vinylcatechol => 2-Hydroxy-6-oxoocta-2,4,7-trienoate. 3-Vinylcatechol + Oxygen <=> 2-Hydroxy-6-oxoocta-2,4,7-trienoate (R05404, EC 1.13.11.2). Catalysed by catechol 2,3-dioxygenase: H70357_14530.
- 1-Hydroxymethylnaphthalene => 1-Naphthaldehyde. 1-Hydroxymethylnaphthalene + NAD+ <=> 1-Naphthaldehyde + NADH + H+ (R06917, EC 1.1.1.1). Catalysed by acetaldehyde dehydrogenase / alcohol dehydrogenase: H70357_25225.
- (2-Naphthyl)methanol => 2-Naphthaldehyde. (2-Naphthyl)methanol + NAD+ <=> 2-Naphthaldehyde + NADH + H+ (R06927, EC 1.1.1.1). Catalysed by acetaldehyde dehydrogenase / alcohol dehydrogenase: H70357_25225.

The pathway described above: Degradation of aromatic compounds - Paenibacillus sp. FSL H7-0357
KEGG pathway paeh01220
Class: Pathway map
